One subsystem of Lactobacillus reuteri strain 121 (Tjmoutinho/Lactobacillus), a genome-scale metabolic model of Limosilactobacillus reuteri: 9 reactions and 6 genes.
The model file names no subsystems; reactions are grouped by the subsystem or pathway that their identifiers have in BiGG, VMH, KEGG or MetaCyc, so a group may be only a fragment of its pathway.

1. 5,10-methylenetetrahydrofolate:NADP+ oxidoreductase, EC 1.5.1.5
   NADP + 5-10-Methylenetetrahydrofolate <-> NADPH + 5-10-Methenyltetrahydrofolate  (cytosol)
   Genes: 1598_._276_._peg_._379 and 1598_._276_._peg_._379

2. 5,10-Methenyltetrahydrofolate 5-hydrolase(decyclizing), EC 3.5.4.9
   H2O + 5-10-Methenyltetrahydrofolate <-> H+ + 10-Formyltetrahydrofolate  (cytosol)
   Genes: 1598_._276_._peg_._1488 or (1598_._276_._peg_._379 and 1598_._276_._peg_._379)

3. Formate:tetrahydrofolate ligase (ADP-forming), EC 6.3.4.3
   ATP + Formate + Tetrahydrofolate <-> ADP + Phosphate + 10-Formyltetrahydrofolate  (cytosol)
   Genes: 1598_._276_._peg_._1488

4. rxn03005, EC 2.1.2.2
   2 H+ + Tetrahydrofolate + N-Formyl-GAR <-> H2O + 5-10-Methenyltetrahydrofolate + GAR  (cytosol)
   Genes: 1598_._276_._peg_._1476

5. S-Aminomethyldihydrolipoylprotein:(6S)-tetrahydrofolate aminomethyltransferase (ammonia-forming), EC 2.1.2.10
   H2O + 5-10-Methenyltetrahydrofolate <-> H+ + 5-Formyltetrahydrofolate  (cytosol)
   Genes: 1598_._276_._peg_._1476

6. 5-Formyltetrahydrofolate:L-glutamate N-formiminotransferase, EC 2.1.2.5
   L-Glutamate + 5-Formyltetrahydrofolate <-> H+ + Tetrahydrofolate + N-Formyl-L-glutamate  (cytosol)
   Genes: 1598_._276_._peg_._392

7. 5,6,7,8-Tetrahydrofolate:NADP+ oxidoreductase, EC 1.5.1.3
   NADP + Tetrahydrofolate <-> NADPH + H+ + Dihydrofolate  (cytosol)
   Genes: 1598_._276_._peg_._784

8. Dihydrofolate:NADP+ oxidoreductase, EC 1.5.1.3
   NADP + Dihydrofolate <-> NADPH + H+ + Folate  (cytosol)
   Genes: 1598_._276_._peg_._784

9. 5-Formyltetrahydrofolate cyclo-ligase (ADP-forming), EC 6.3.3.2
   ATP + 5-Formyltetrahydrofolate -> ADP + Phosphate + 5-10-Methenyltetrahydrofolate  (cytosol)
   Genes: 1598_._276_._peg_._350

Subsystem: One carbon pool by folate